One subsystem of Results_151006_Aerobic_0.25_iMM904_NADcorrected_1127_FTHFLm_Rintala_Aerobic (tlawrence3/Tasmanian-Devil), a genome-scale metabolic model of Saccharomyces cerevisiae S288C: 5 reactions.
The model file names no subsystems; reactions are grouped by the subsystem or pathway that their identifiers have in BiGG, VMH, KEGG or MetaCyc, so a group may be only a fragment of its pathway.

- CO2 [nucleus] ⇌ CO2 [cytosol]. CO2 nuclear transport via diffusion, no gene assigned.
- H2O [nucleus] ⇌ H2O [cytosol]. H2O transport  nuclear, no gene assigned.
- Bicarbonate [cytosol] ⇌ Bicarbonate [nucleus]. Bicarbonate nuclear transport via diffusion, no gene assigned.
- L_Aspartate [cytosol] + H [cytosol] ⇌ L_Aspartate [nucleus] + H [nucleus]. Aspartate nuclear transport via proton symport, no gene assigned.
- L_Aspartate [nucleus] ⇌ L_Aspartate [cytosol]. L aspartate nuclear transport via diffusion, no gene assigned.

Subsystem: Transport, Nuclear